One subsystem of KBase model GCF_000012145.1, a genome-scale metabolic model of Rickettsia felis Marseille-URRWFXCal2: 3 reactions and 1 gene.
The model file names no subsystems; reactions are grouped by the subsystem or pathway that their identifiers have in BiGG, VMH, KEGG or MetaCyc, so a group may be only a fragment of its pathway.

1. 3-Hydroxy-2-methylpropanoate:NAD+ oxidoreductase, EC 1.1.1.31
   NAD + 3-Hydroxyisobutyrate <-> NADH + H+ + 3-Oxo-2-methylpropanoate  (cytosol)
   Genes: RF_RS04780

2. acyl-CoA dehydrogenase (isovaleryl-CoA), EC 1.3.99.10
   NADH + H+ + Dimethylacryloyl-CoA -> NAD + Isovaleryl-CoA  (cytosol)

3. 3-isopropylmalate dehydrogenase
   NAD + 2-Isopropylmalate -> NADH + CO2 + 4MOP  (cytosol)

Subsystem: Valine, leucine, and isoleucine metabolism